One subsystem of Genome-scale model of Yarrowia lipolytica W29 (yhong075-sketch/iyali26_gem), a genome-scale metabolic model of Yarrowia lipolytica: 5 reactions.

1. diglyceride transport, ER membrane-Golgi membrane
   diglyceride [endosomal membrane] => diglyceride [Golgi membrane] Closed in the default model.

2. phosphatidate transport, ER membrane-Golgi membrane
   phosphatidate [endosomal membrane] <=> phosphatidate [Golgi membrane]

3. 1-phosphatidyl-1D-myo-inositol transport, ER membrane-Golgi membrane
   1-phosphatidyl-1D-myo-inositol [endosomal membrane] <=> 1-phosphatidyl-1D-myo-inositol [Golgi membrane]

4. phosphatidyl-L-serine transport, ER membrane-Golgi membrane
   phosphatidyl-L-serine [endosomal membrane] <=> phosphatidyl-L-serine [Golgi membrane]

5. phosphatidylethanolamine transport, Golgi membrane-ER membrane
   phosphatidylethanolamine [Golgi membrane] <=> phosphatidylethanolamine [endosomal membrane]

Subsystem: Transport, ER membrane to Golgi membrane